One subsystem of AGORA 1.03 Afipia birgiae 34632, a genome-scale metabolic model of Afipia birgiae 34632: 8 reactions and 9 genes.

- Fe2+ + Protoporphyrin → 2 H+ + Protoheme in the cytosol. Ferrochelatase, Cytosol, encoded by g.25402.CDS.5049.
- Farnesyl diphosphate + H2O + Protoheme → Heme O + Diphosphate in the cytosol. Heme O synthase (EC 2.5.1.-), encoded by g.25402.CDS.22.
- 2 5-Amino-4-oxopentanoate → 2 H2O + H+ + Porphobilinogen in the cytosol. Porphobilinogen Synthase (EC 4.2.1.24), encoded by g.25402.CDS.1827.
- H2O + 4 Porphobilinogen → Hydroxymethylbilane + 4 Ammonium in the cytosol. Hydroxymethylbilane Synthase (EC 2.5.1.61, 4.3.1.8), encoded by g.25402.CDS.2330.
- Hydroxymethylbilane → H2O + Uroporphyrinogen III in the cytosol. Uroporphyrinogen-Iii Synthase (EC 4.2.1.75), encoded by g.25402.CDS.4493 or g.25402.CDS.3920 or g.25402.CDS.4374.
- 4 H+ + Uroporphyrinogen III → 4 CO2 + Coproporphyrinogen III in the cytosol. Uroporphyrinogen Decarboxylase (Uroporphyrinogen Iii) (EC 4.1.1.37), encoded by g.25402.CDS.2538.
- Coproporphyrinogen III + 2 H+ + O2 → 2 CO2 + 2 H2O + Protoporphyrinogen IX in the cytosol. Coproporphyrinogen Oxidase (O2 Required) (EC 1.3.3.3), encoded by g.25402.CDS.3313.
- UroporphyrinogenI + 4 H+ → 4 CO2 + Coproporphyrinogen I in the cytosol. uroporphyrinogen decarboxylase (uroporphyrinogen I), encoded by g.25402.CDS.2538.

Subsystem: Heme synthesis